Miscellaneous in Bacillus atrophaeus Detrick 1
Subsystem of AGORA2 Bacillus atrophaeus Detrick 1, a genome-scale metabolic model of Bacillus atrophaeus Detrick 1, version 2.01. It holds 18 reactions and 40 genes.

- alpha-Amino acid + H2O + NADP+ <-> 2-Oxocarboxylate + NADPH + Ammonium in the cytosol. alpha-amino acid:NADP+ oxidoreductase (deaminating), encoded by BATRDET1_RS11565 or WP_003325501.1.
- H2O + L-2-Amino acid + NAD+ <-> 2-Oxocarboxylate + NADH + Ammonium in the cytosol. L-amino-aicd:NAD+ oxidoreductase (deaminating), encoded by BATRDET1_RS11565 or WP_003325501.1.
- D-Amino acid + H+ + Pyruvate <-> 2-Oxocarboxylate + D-alanine in the cytosol. D-Amino acid:pyruvate aminotransferase, encoded by WP_003327785.1.
- ADP + beta-L-Aldose 1-phosphate <-> ADP-aldose + phosphate in the cytosol. ADP:alpha-D-aldose-1-phosphate adenylyltransferase, encoded by WP_003327643.1 or WP_003329011.1.
- Amide + H2O <-> R total + Ammonium in the cytosol. Amide hydrolase, encoded by (BATRDET1_RS07340 or WP_003325747.1 or BATRDET1_RS19915 or WP_003329038.1) or BATRDET1_RS17825 or (BATRDET1_RS17200 or WP_003327891.1).
- 2,3-bisphosphonato-D-glycerate(5-) + ATP + H+ <-> ADP + Cyclic 2,3-bisphospho-D-glycerate + phosphate in the cytosol. cyclic 2,3-diphosphoglycerate synthase, encoded by ispF or BATRDET1_RS00640.
- L-arginine + Glyceraldehyde 3-phosphate <-> H+ + L-N2-(2-Carboxyethyl)arginine + phosphate in the cytosol. D-Glyceraldehyde 3-phosphate phosphatase, encoded by AAHT65_RS04425 or murA or BATRDET1_RS03190 or BATRDET1_RS03360.
- CO2 + H2O <-> H+ + Bicarbonate in the cytosol. Carboxylic Acid Dissociation (EC 4.2.1.1), encoded by WP_003324937.1 or BATRDET1_RS16730 or BATRDET1_RS09195 or WP_003326806.1.
- Peptidylproline-(Omega=0) <-> Peptidylproline-(Omega=180) in the cytosol. Peptidylproline Cis-Trans-Isomerase (EC 5.2.1.8), encoded by WP_034718191.1.
- Peptide-L-Aspartate + 2-Oxoglutarate + O2 -> Peptide-3-Hydroxy-L-Aspartate + CO2 + Succinate in the cytosol. Peptide-L-Aspartate, 2-Oxoglutarate:Oxygen Oxidoreductase (3-Hydroxylating) (EC 1.14.11.16), encoded by WP_004430374.1.
- 2-Hydroxymethylnaphthalene + NAD+ <-> 2-Naphthaldehyde + H+ + NADH in the cytosol. alcohol:NAD+ oxidoreductase, encoded by BATRDET1_RS13640 or WP_003326009.1 or WP_003327930.1 or WP_003327856.1 or WP_003327219.1.
- 1-Hydroxymethylnaphthalene + NAD+ <-> 1-Naphthaldehyde + H+ + NADH in the cytosol. alcohol:NAD+ oxidoreductase, encoded by WP_003326009.1 or BATRDET1_RS13640 or WP_003327856.1 or WP_003327930.1 or WP_003327219.1.
- Primary alcohol + NAD+ <-> Aldehyde + H+ + NADH in the cytosol. primary_alcohol:NAD+ oxidoreductase, encoded by WP_003327930.1 or WP_003327856.1 or WP_003326009.1 or BATRDET1_RS13640 or WP_003327219.1.
- [Acetyl-CoA carboxylase] phosphate + H2O <-> [Acetyl-CoA carboxylase] + H+ + phosphate in the cytosol. [Acetyl-CoA carboxylase] phosphate phosphohydrolase, encoded by WP_004430470.1 or WP_003326545.1.
- Hydrogen peroxide + methanol -> formaldehyde + 2 H2O in the cytosol. Peroxidase (Multiple Substrates) (EC 1.11.1.21, 1.11.1.6, 1.11.1.7), encoded by (BATRDET1_RS17605 or BATRDET1_RS02460 or AAHT65_RS19515 or WP_003326343.1) or WP_003325989.1.
- Secondary alcohol + NAD+ <-> H+ + Ketone + NADH in the cytosol. Secondary_alcohol:NAD+ oxidoreductase, encoded by WP_003326009.1 or BATRDET1_RS13640 or WP_003327930.1 or WP_003327856.1 or WP_003327219.1.
- D-tagatofuranose 6-phosphate(2-) + CTP <-> D-tagatofuranose 1,6-bisphosphate(4-) + CDP + H+ in the cytosol. CTP:D-Tagatose 6-Phosphate 1-Phosphotransferase, encoded by BATRDET1_RS20200 or WP_003328098.1 or BATRDET1_RS20205 or BATRDET1_RS10945.
- D-tagatofuranose 6-phosphate(2-) + ITP(3-) <-> D-tagatofuranose 1,6-bisphosphate(4-) + H+ + IDP(3-) in the cytosol. ITP:D-Tagatose 6-Phosphate 1-Phosphotransferase, encoded by BATRDET1_RS10945 or BATRDET1_RS20200 or WP_003328098.1 or BATRDET1_RS20205.

Genes: BATRDET1_RS11565, WP_003325501.1, WP_003327643.1, WP_003329011.1, BATRDET1_RS07340, WP_003325747.1, BATRDET1_RS19915, WP_003329038.1, BATRDET1_RS17825, BATRDET1_RS17200, WP_003327891.1, ispF, BATRDET1_RS00640, AAHT65_RS04425, murA, BATRDET1_RS03190, BATRDET1_RS03360, WP_003324937.1, BATRDET1_RS16730, BATRDET1_RS09195, WP_003326806.1, WP_034718191.1, WP_004430374.1, BATRDET1_RS13640, WP_003326009.1, WP_003327930.1, WP_003327856.1, WP_003327219.1, WP_004430470.1, WP_003326545.1, BATRDET1_RS17605, BATRDET1_RS02460, AAHT65_RS19515, WP_003326343.1, WP_003325989.1, WP_003327785.1, BATRDET1_RS20200, WP_003328098.1, BATRDET1_RS20205, BATRDET1_RS10945